One subsystem of iPB890 (Fxe/biomodels), a genome-scale metabolic model of an organism or community that the file does not name: 10 reactions and 17 genes.

- Acetyl-CoA + Hexanoyl-CoA ⇌ 3-Oxooctanoyl-CoA + CoA in the cytoplasm. Hexanoyl-CoA:acetyl-CoA C-acyltransferase (EC 2.6.1.9), encoded by PST0684 or PST1256 or PST1727 or PST2502 or PST3220.
- H+ [extracellular] + Orthophosphate [extracellular] ⇌ Orthophosphate [cytoplasm] + H+ [cytoplasm]. phosphate reversible transport via symport (EC 2.4.2.17), encoded by PST0273.
- 2-Oxoglutarate + NADPH + L-Glutamine + H+ → 2 L-Glutamate + NADP+ in the cytoplasm. L-Glutamate:NADP+ oxidoreductase (transaminating) (EC 4.1.3.-), encoded by PST0561 and PST0562.
- H2O + Imidazole-4-acetaldehyde + NAD+ → Imidazole-4-acetate + H+ + NADH in the cytoplasm. Imidazole acetaldehyde:NAD+ oxidoreductase (EC 1.2.1.3), encoded by PST0046 or PST1745 or PST2071 or PST3679.
- H2O + L-Histidinol phosphate → L-Histidinol + Orthophosphate in the cytoplasm. L-Histidinol-phosphate phosphohydrolase, no gene assigned.
- H2O + L-Histidinol + 2 NAD+ → 3 H+ + L-Histidine + 2 NADH in the cytoplasm. L-Histidinol:NAD+ oxidoreductase (EC 1.1.1.23), encoded by PST1046.
- H2O + Phosphoribosyl-ATP + 3 H+ → Pyrophosphate + Phosphoribosyl-AMP in the cytoplasm. Phosphoribosyl-ATP pyrophosphohydrolase (EC 3.6.1.31), encoded by PST0336.
- H2O + Phosphoribosyl-AMP → 4 H+ + 5-(5-Phospho-D-ribosylaminoformimino)-1-(5-phosphoribosyl)-imidazole-4-carboxamide in the cytoplasm. Phosphoribosyl-AMP 1,6-hydrolase (EC 3.5.4.19), encoded by PST0337.
- 5-(5-Phospho-D-ribosylaminoformimino)-1-(5-phosphoribosyl)-imidazole-4-carboxamide → N-(5'-Phospho-D-1'-ribulosylformimino)-5-amino-1-(5''-phospho-D-ribosyl)-4-imidazolecarboxamide in the cytoplasm. N-(5'-Phospho-D-ribosylformimino)-5-amino-1-(5''-phospho-D-ribosyl)-4-imidazolecarboxamide ketol-isomerase (EC 5.3.1.16), encoded by PST4088.
- D-erythro-1-(Imidazol-4-yl)glycerol 3-phosphate → H2O + 3-(Imidazol-4-yl)-2-oxopropyl phosphate in the cytoplasm. D-erythro-1-(Imidazol-4-yl)glycerol 3-phosphate hydro-lyase (EC 4.2.1.19), encoded by PST4090.

Genes: PST0684, PST1256, PST1727, PST2502, PST3220, PST0273, PST0561, PST0562, PST4088, PST0046, PST1745, PST2071, PST3679, PST1046, PST0336, PST0337, PST4090

Subsystem: Histidine metabolism